One subsystem of Generic genome-scale metabolic model of Homo sapiens (jyryu3161/troppo), a genome-scale metabolic model of Homo sapiens: 102 reactions and 7 genes.

1. HMR_0161, EC 2.3.1.7
   CoA + O-butanoylcarnitine <-> butyryl-CoA + L-carnitine  (mitochondria)
   Genes: CRAT or CPT2
   Evidence: PMID 12133002, 4475632, 5810070

2. HMR_0160
   L-carnitine [cytosol] + O-butanoylcarnitine [mitochondria] <-> L-carnitine [mitochondria] + O-butanoylcarnitine [cytosol]
   Genes: SLC25A20
   Evidence: PMID 14598172, 18406340, 6361812, 8132483, 1735445, 1988962, 2351134, 2355017, 7892212

3. HMR_2593, EC 2.3.1.7
   CoA + O-acetylcarnitine <-> acetyl-CoA + L-carnitine  (mitochondria)
   Genes: CRAT or CPT2
   Evidence: PMID 14598172, 2351134, 6361812, 8132483

4. HMR_2596
   L-carnitine [cytosol] + O-propanoylcarnitine [mitochondria] <-> L-carnitine [mitochondria] + O-propanoylcarnitine [cytosol]
   Genes: SLC25A20 or SLC25A29
   Evidence: PMID 14598172, 18406340, 6361812, 8132483, 1735445, 1988962, 2351134, 2355017, 7892212

5. HMR_2598, EC 2.3.1.7
   CoA + O-propanoylcarnitine <-> L-carnitine + propanoyl-CoA  (mitochondria)
   Genes: CRAT or CPT2
   Evidence: PMID 12133002, 4475632, 5810070

6. HMR_2601, EC 2.3.1.7
   CoA + malonyl-carnitin <-> L-carnitine + malonyl-CoA  (mitochondria)
   Genes: CRAT or CPT2
   Evidence: PMID 1735445, 1988962, 2355017, 6361812, 7892212

7. HMR 2603
   dodecanoylcarnitine [mitochondria] + L-carnitine [cytosol] <-> dodecanoylcarnitine [cytosol] + L-carnitine [mitochondria]
   Genes: SLC22A9 or SLC22A1 or SLC25A20 or SLC25A29 or SLC22A4

8. Carnitine O-Acetyltransferase, EC 2.3.1.7
   CoA + dodecanoylcarnitine <-> lauroyl-CoA + L-carnitine  (mitochondria)
   Genes: CRAT or CPT2

9. HMR_2606
   L-carnitine [cytosol] + tridecanoylcarnitine [mitochondria] <-> L-carnitine [mitochondria] + tridecanoylcarnitine [cytosol]
   Genes: SLC22A9 or SLC22A1 or SLC25A20 or SLC25A29 or SLC22A4

10. HMR_2607, EC 2.3.1.7
   CoA + tridecanoylcarnitine <-> L-carnitine + tridecanoyl-CoA  (mitochondria)
   Genes: CRAT or CPT2

11. HMR 2609
   L-carnitine [cytosol] + tetradecanoylcarnitine [mitochondria] <-> L-carnitine [mitochondria] + tetradecanoylcarnitine [cytosol]
   Genes: SLC22A9 or SLC22A1 or SLC25A20 or SLC25A29 or SLC22A4

12. Carnitine O-Acetyltransferase, EC 2.3.1.7
   CoA + tetradecanoylcarnitine <-> L-carnitine + myristoyl-CoA  (mitochondria)
   Genes: CRAT or CPT2

13. HMR_2612
   L-carnitine [cytosol] + tetradecenoylcarnitine(5) [mitochondria] <-> L-carnitine [mitochondria] + tetradecenoylcarnitine(5) [cytosol]
   Genes: SLC22A9 or SLC22A1 or SLC25A20 or SLC25A29 or SLC22A4

14. Carnitine O-Acetyltransferase, EC 2.3.1.7
   (9E)-tetradecenoyl-CoA + L-carnitine <-> CoA + tetradecenoylcarnitine(5)  (mitochondria)
   Genes: CRAT or CPT2

15. HMR_2616
   L-carnitine [cytosol] + tetradecenoylcarnitine(7) [mitochondria] <-> L-carnitine [mitochondria] + tetradecenoylcarnitine(7) [cytosol]
   Genes: SLC22A9 or SLC22A1 or SLC25A20 or SLC25A29 or SLC22A4

16. HMR_2618, EC 2.3.1.7
   (7Z)-tetradecenoyl-CoA + L-carnitine <-> CoA + tetradecenoylcarnitine(7)  (mitochondria)
   Genes: CRAT or CPT2

17. HMR 2621
   L-carnitine [cytosol] + tetradecenoylcarnitine(9) [mitochondria] <-> L-carnitine [mitochondria] + tetradecenoylcarnitine(9) [cytosol]
   Genes: SLC22A9 or SLC22A1 or SLC25A20 or SLC25A29 or SLC22A4

18. Carnitine O-Acetyltransferase, EC 2.3.1.7
   5-tetradecenoyl-CoA + L-carnitine <-> CoA + tetradecenoylcarnitine(9)  (mitochondria)
   Genes: CRAT or CPT2

19. HMR 2624
   L-carnitine [cytosol] + pentadecanoylcarnitine [mitochondria] <-> L-carnitine [mitochondria] + pentadecanoylcarnitine [cytosol]
   Genes: SLC22A9 or SLC22A1 or SLC25A20 or SLC25A29 or SLC22A4

20. HMR_2625, EC 2.3.1.7
   CoA + pentadecanoylcarnitine <-> L-carnitine + pentadecanoyl-CoA  (mitochondria)
   Genes: CRAT or CPT2

21. HMR_2629
   L-carnitine [cytosol] + L-palmitoylcarnitine [mitochondria] <-> L-carnitine [mitochondria] + L-palmitoylcarnitine [cytosol]
   Genes: SLC22A9 or SLC22A1 or SLC25A20 or SLC25A29 or SLC22A4
   Evidence: PMID 14598172, 18406340, 6361812, 8132483, 1735445, 1988962, 2351134, 2355017, 7892212, 9399886

22. HMR_2630, EC 2.3.1.7
   CoA + L-palmitoylcarnitine <-> L-carnitine + palmitoyl-CoA  (mitochondria)
   Genes: CRAT or CPT2
   Evidence: PMID 1735445, 1988962, 2355017, 6361812, 7892212, 7711730

23. HMR 2634
   hexadecenoylcarnitine(9) [mitochondria] + L-carnitine [cytosol] <-> hexadecenoylcarnitine(9) [cytosol] + L-carnitine [mitochondria]
   Genes: SLC22A9 or SLC22A1 or SLC25A20 or SLC25A29 or SLC22A4

24. Carnitine O-Acetyltransferase, EC 2.3.1.7
   7-hexadecenoyl-CoA + L-carnitine <-> CoA + hexadecenoylcarnitine(9)  (mitochondria)
   Genes: CRAT or CPT2

25. HMR_2638
   L-carnitine [cytosol] + palmitoleoyl-carnitine [mitochondria] <-> L-carnitine [mitochondria] + palmitoleoyl-carnitine [cytosol]
   Genes: SLC22A9 or SLC22A1 or SLC25A20 or SLC25A29 or SLC22A4
   Evidence: PMID 14598172, 18406340, 6361812, 8132483, 1735445, 1988962, 2351134, 2355017, 7892212

26. HMR_2640, EC 2.3.1.7
   CoA + palmitoleoyl-carnitine <-> L-carnitine + palmitoleoyl-CoA  (mitochondria)
   Genes: CRAT or CPT2
   Evidence: PMID 1735445, 1988962, 2355017, 6361812, 7892212

27. HMR 2644
   heptadecanoylcarnitine [mitochondria] + L-carnitine [cytosol] <-> heptadecanoylcarnitine [cytosol] + L-carnitine [mitochondria]
   Genes: SLC22A9 or SLC22A1 or SLC25A20 or SLC25A29 or SLC22A4

28. HMR_2646, EC 2.3.1.7
   CoA + heptadecanoylcarnitine <-> heptadecanoyl-CoA + L-carnitine  (mitochondria)
   Genes: CRAT or CPT2

29. Carnitine O-Acetyltransferase, EC 2.3.1.7
   (10Z)-heptadecenoyl-CoA + L-carnitine <-> CoA + heptadecenoylcarnitine(7)  (mitochondria)
   Genes: CRAT or CPT2

30. Carnitine O-Acetyltransferase, EC 2.3.1.7
   9-heptadecenoyl-CoA + L-carnitine <-> CoA + heptadecenoylcarnitine(8)  (mitochondria)
   Genes: CRAT or CPT2

31. HMR_2655
   L-carnitine [cytosol] + stearoylcarnitine [mitochondria] <-> L-carnitine [mitochondria] + stearoylcarnitine [cytosol]
   Genes: SLC22A9 or SLC22A1 or SLC25A20 or SLC25A29 or SLC22A4

32. HMR_2656, EC 2.3.1.7
   CoA + stearoylcarnitine <-> L-carnitine + stearoyl-CoA  (mitochondria)
   Genes: CRAT or CPT2

33. HMR_2658
   L-carnitine [cytosol] + octadecenoylcarnitine(5) [mitochondria] <-> L-carnitine [mitochondria] + octadecenoylcarnitine(5) [cytosol]
   Genes: SLC22A9 or SLC22A1 or SLC25A20 or SLC25A29 or SLC22A4

34. Carnitine O-Acetyltransferase, EC 2.3.1.7
   (13Z)-octadecenoyl-CoA + L-carnitine <-> CoA + octadecenoylcarnitine(5)  (mitochondria)
   Genes: CRAT or CPT2

35. HMR 2661
   L-carnitine [cytosol] + octadecenoylcarnitine(7) [mitochondria] <-> L-carnitine [mitochondria] + octadecenoylcarnitine(7) [cytosol]
   Genes: SLC22A9 or SLC22A1 or SLC25A20 or SLC25A29 or SLC22A4

36. HMR_2662, EC 2.3.1.7
   CoA + octadecenoylcarnitine(7) <-> cis-vaccenoyl-CoA + L-carnitine  (mitochondria)
   Genes: CRAT or CPT2

37. HMR_2664
   L-carnitine [cytosol] + L-oleoylcarnitine [mitochondria] <-> L-carnitine [mitochondria] + L-oleoylcarnitine [cytosol]
   Genes: SLC22A9 or SLC22A1 or SLC25A20 or SLC25A29 or SLC22A4
   Evidence: PMID 14598172, 18406340, 6361812, 8132483, 1735445, 1988962, 2351134, 2355017, 7892212

38. HMR_2665, EC 2.3.1.7
   CoA + L-oleoylcarnitine <-> L-carnitine + oleoyl-CoA  (mitochondria)
   Genes: CRAT or CPT2
   Evidence: PMID 1735445, 1988962, 2355017, 6361812, 7892212

39. HMR 2667
   (9E)-octadecenoylcarnitine [cytosol] + L-carnitine [mitochondria] <-> (9E)-octadecenoylcarnitine [mitochondria] + L-carnitine [cytosol]
   Genes: SLC22A9 or SLC22A1 or SLC25A20 or SLC25A29 or SLC22A4

40. Carnitine O-Acetyltransferase, EC 2.3.1.7
   (9E)-octadecenoyl-CoA + L-carnitine <-> (9E)-octadecenoylcarnitine + CoA  (mitochondria)
   Genes: CRAT or CPT2

41. HMR 2670
   L-carnitine [cytosol] + octadecenoylcarnitine(11) [mitochondria] <-> L-carnitine [mitochondria] + octadecenoylcarnitine(11) [cytosol]
   Genes: SLC22A9 or SLC22A1 or SLC25A20 or SLC25A29 or SLC22A4

42. Carnitine O-Acetyltransferase, EC 2.3.1.7
   (7Z)-octadecenoyl-CoA + L-carnitine <-> CoA + octadecenoylcarnitine(11)  (mitochondria)
   Genes: CRAT or CPT2

43. HMR 2673
   (6Z,9Z)-octadecadienoylcarnitine [cytosol] + L-carnitine [mitochondria] <-> (6Z,9Z)-octadecadienoylcarnitine [mitochondria] + L-carnitine [cytosol]
   Genes: SLC22A9 or SLC22A1 or SLC25A20 or SLC25A29 or SLC22A4

44. HMR_2674, EC 2.3.1.7
   (6Z,9Z)-octadecadienoyl-CoA + L-carnitine <-> (6Z,9Z)-octadecadienoylcarnitine + CoA  (mitochondria)
   Genes: CRAT or CPT2

45. HMR 2679
   eicosanoylcarnitine [mitochondria] + L-carnitine [cytosol] <-> eicosanoylcarnitine [cytosol] + L-carnitine [mitochondria]
   Genes: SLC22A9 or SLC22A1 or SLC25A20 or SLC25A29 or SLC22A4

46. Carnitine O-Acetyltransferase, EC 2.3.1.7
   CoA + nonadecanoylcarnitine <-> L-carnitine + nonadecanoyl-CoA  (mitochondria)
   Genes: CRAT or CPT2

47. HMR_2680, EC 2.3.1.7
   CoA + eicosanoylcarnitine <-> eicosanoyl-CoA + L-carnitine  (mitochondria)
   Genes: CRAT or CPT2

48. HMR 2682
   eicosenoylcarnitine(7) [mitochondria] + L-carnitine [cytosol] <-> eicosenoylcarnitine(7) [cytosol] + L-carnitine [mitochondria]
   Genes: SLC22A9 or SLC22A1 or SLC25A20 or SLC25A29 or SLC22A4

49. Carnitine O-Acetyltransferase, EC 2.3.1.7
   (13Z)-eicosenoyl-CoA + L-carnitine <-> CoA + eicosenoylcarnitine(7)  (mitochondria)
   Genes: CRAT or CPT2

50. Carnitine O-Acetyltransferase, EC 2.3.1.7
   (11Z)-eicosenoyl-CoA + L-carnitine <-> CoA + eicosenoylcarnitine(9)  (mitochondria)
   Genes: CRAT or CPT2

51. HMR 2688
   eicosenoylcarnitine(11) [mitochondria] + L-carnitine [cytosol] <-> eicosenoylcarnitine(11) [cytosol] + L-carnitine [mitochondria]
   Genes: SLC22A9 or SLC22A1 or SLC25A20 or SLC25A29 or SLC22A4

52. Carnitine O-Acetyltransferase, EC 2.3.1.7
   9-eicosenoyl-CoA + L-carnitine <-> CoA + eicosenoylcarnitine(11)  (mitochondria)
   Genes: CRAT or CPT2

53. HMR 2691
   (8Z,11Z)-eicosadienoylcarnitine [cytosol] + L-carnitine [mitochondria] <-> (8Z,11Z)-eicosadienoylcarnitine [mitochondria] + L-carnitine [cytosol]
   Genes: SLC22A9 or SLC22A1 or SLC25A20 or SLC25A29 or SLC22A4

54. Carnitine O-Acetyltransferase, EC 2.3.1.7
   (8Z,11Z)-eicosadienoyl-CoA + L-carnitine <-> (8Z,11Z)-eicosadienoylcarnitine + CoA  (mitochondria)
   Genes: CRAT or CPT2

55. HMR 2695
   (5Z,8Z,11Z)-eicosatrienoylcarnitine [cytosol] + L-carnitine [mitochondria] <-> (5Z,8Z,11Z)-eicosatrienoylcarnitine [mitochondria] + L-carnitine [cytosol]
   Genes: SLC22A9 or SLC22A1 or SLC25A20 or SLC25A29 or SLC22A4

56. Carnitine O-Acetyltransferase, EC 2.3.1.7
   (5Z,8Z,11Z)-eicosatrienoyl-CoA + L-carnitine <-> (5Z,8Z,11Z)-eicosatrienoylcarnitine + CoA  (mitochondria)
   Genes: CRAT or CPT2

57. HMR 2700
   heneicosanoylcarnitine [mitochondria] + L-carnitine [cytosol] <-> heneicosanoylcarnitine [cytosol] + L-carnitine [mitochondria]
   Genes: SLC22A9 or SLC22A1 or SLC25A20 or SLC25A29 or SLC22A4

58. Carnitine O-Acetyltransferase, EC 2.3.1.7
   CoA + heneicosanoylcarnitine <-> heneicosanoyl-CoA + L-carnitine  (mitochondria)
   Genes: CRAT or CPT2

59. HMR 2703
   docosanoylcarnitine [mitochondria] + L-carnitine [cytosol] <-> docosanoylcarnitine [cytosol] + L-carnitine [mitochondria]
   Genes: SLC22A9 or SLC22A1 or SLC25A20 or SLC25A29 or SLC22A4

60. Carnitine O-Acetyltransferase, EC 2.3.1.7
   CoA + docosanoylcarnitine <-> docosanoyl-CoA + L-carnitine  (mitochondria)
   Genes: CRAT or CPT2

61. HMR 2706
   docosenoylcarnitine [mitochondria] + L-carnitine [cytosol] <-> docosenoylcarnitine [cytosol] + L-carnitine [mitochondria]
   Genes: SLC22A9 or SLC22A1 or SLC25A20 or SLC25A29 or SLC22A4

62. Carnitine O-Acetyltransferase, EC 2.3.1.7
   (13Z)-docosenoyl-CoA + L-carnitine <-> CoA + docosenoylcarnitine  (mitochondria)
   Genes: CRAT or CPT2

63. HMR 2709
   docosenoylcarnitine(11) [mitochondria] + L-carnitine [cytosol] <-> docosenoylcarnitine(11) [cytosol] + L-carnitine [mitochondria]
   Genes: SLC22A9 or SLC22A1 or SLC25A20 or SLC25A29 or SLC22A4

64. Carnitine O-Acetyltransferase, EC 2.3.1.7
   (11Z)-docosenoyl-CoA + L-carnitine <-> CoA + docosenoylcarnitine(11)  (mitochondria)
   Genes: CRAT or CPT2

65. HMR 2712
   L-carnitine [cytosol] + octadecatrienoylcarnitine [mitochondria] <-> L-carnitine [mitochondria] + octadecatrienoylcarnitine [cytosol]
   Genes: SLC22A9 or SLC22A1 or SLC25A20 or SLC25A29 or SLC22A4

66. Carnitine O-Acetyltransferase, EC 2.3.1.7
   CoA + octadecatrienoylcarnitine <-> L-carnitine + linolenoyl-CoA  (mitochondria)
   Genes: CRAT or CPT2

67. HMR 2715
   (6Z,9Z,12Z,15Z)-octadecatetraenoylcarnitine [cytosol] + L-carnitine [mitochondria] <-> (6Z,9Z,12Z,15Z)-octadecatetraenoylcarnitine [mitochondria] + L-carnitine [cytosol]
   Genes: SLC22A9 or SLC22A1 or SLC25A20 or SLC25A29 or SLC22A4

68. HMR_2716, EC 2.3.1.7
   (6Z,9Z,12Z,15Z)-octadecatetraenoyl-CoA + L-carnitine <-> (6Z,9Z,12Z,15Z)-octadecatetraenoylcarnitine + CoA  (mitochondria)
   Genes: CRAT or CPT2

69. HMR 2718
   (8Z,11Z,14Z,17Z)-eicosatetraenoylcarnitine [cytosol] + L-carnitine [mitochondria] <-> (8Z,11Z,14Z,17Z)-eicosatetraenoylcarnitine [mitochondria] + L-carnitine [cytosol]
   Genes: SLC22A9 or SLC22A1 or SLC25A20 or SLC25A29 or SLC22A4

70. HMR_2719, EC 2.3.1.7
   (8Z,11Z,14Z,17Z)-eicosatetraenoyl-CoA + L-carnitine <-> (8Z,11Z,14Z,17Z)-eicosatetraenoylcarnitine + CoA  (mitochondria)
   Genes: CRAT or CPT2

71. HMR 2722
   (5Z,8Z,11Z,14Z,17Z)-eicosapentaenoylcarnitine [cytosol] + L-carnitine [mitochondria] <-> (5Z,8Z,11Z,14Z,17Z)-eicosapentaenoylcarnitine [mitochondria] + L-carnitine [cytosol]
   Genes: SLC22A9 or SLC22A1 or SLC25A20 or SLC25A29 or SLC22A4

72. HMR_2724, EC 2.3.1.7
   (5Z,8Z,11Z,14Z,17Z)-eicosapentaenoyl-CoA + L-carnitine <-> (5Z,8Z,11Z,14Z,17Z)-eicosapentaenoylcarnitine + CoA  (mitochondria)
   Genes: CRAT or CPT2

73. HMR 2727
   (7Z,10Z,13Z,16Z,19Z)-docosapentaenoylcarnitine [cytosol] + L-carnitine [mitochondria] <-> (7Z,10Z,13Z,16Z,19Z)-docosapentaenoylcarnitine [mitochondria] + L-carnitine [cytosol]
   Genes: SLC22A9 or SLC22A1 or SLC25A20 or SLC25A29 or SLC22A4

74. HMR_2729, EC 2.3.1.7
   (7Z,10Z,13Z,16Z,19Z)-docosapentaenoyl-CoA + L-carnitine <-> (7Z,10Z,13Z,16Z,19Z)-docosapentaenoylcarnitine + CoA  (mitochondria)
   Genes: CRAT or CPT2

75. HMR 2731
   docosahexaenoylcarnitine [mitochondria] + L-carnitine [cytosol] <-> docosahexaenoylcarnitine [cytosol] + L-carnitine [mitochondria]
   Genes: SLC22A9 or SLC22A1 or SLC25A20 or SLC25A29 or SLC22A4

76. HMR_2732, EC 2.3.1.7
   (4Z,7Z,10Z,13Z,16Z,19Z)-docosahexaenoyl-CoA + L-carnitine <-> CoA + docosahexaenoylcarnitine  (mitochondria)
   Genes: CRAT or CPT2

77. HMR 2734
   (11Z,14Z,17Z)-eicosatrienoylcarnitine [cytosol] + L-carnitine [mitochondria] <-> (11Z,14Z,17Z)-eicosatrienoylcarnitine [mitochondria] + L-carnitine [cytosol]
   Genes: SLC22A9 or SLC22A1 or SLC25A20 or SLC25A29 or SLC22A4

78. Carnitine O-Acetyltransferase, EC 2.3.1.7
   (11Z,14Z,17Z)-eicosatrienoyl-CoA + L-carnitine <-> (11Z,14Z,17Z)-eicosatrienoylcarnitine + CoA  (mitochondria)
   Genes: CRAT or CPT2

79. HMR 2737
   13,16,19-docosatrienoylcarnitine [cytosol] + L-carnitine [mitochondria] <-> 13,16,19-docosatrienoylcarnitine [mitochondria] + L-carnitine [cytosol]
   Genes: SLC22A9 or SLC22A1 or SLC25A20 or SLC25A29 or SLC22A4

80. Carnitine O-Acetyltransferase, EC 2.3.1.7
   13,16,19-docosatrienoyl-CoA + L-carnitine <-> 13,16,19-docosatrienoylcarnitine + CoA  (mitochondria)
   Genes: CRAT or CPT2

81. HMR 2740
   10,13,16,19-docosatetraenoylcarnitine [cytosol] + L-carnitine [mitochondria] <-> 10,13,16,19-docosatetraenoylcarnitine [mitochondria] + L-carnitine [cytosol]
   Genes: SLC22A9 or SLC22A1 or SLC25A20 or SLC25A29 or SLC22A4

82. Carnitine O-Acetyltransferase, EC 2.3.1.7
   10,13,16,19-docosatetraenoyl-CoA + L-carnitine <-> 10,13,16,19-docosatetraenoylcarnitine + CoA  (mitochondria)
   Genes: CRAT or CPT2

83. HMR_2744
   L-carnitine [cytosol] + linoleic-carnitine [mitochondria] <-> L-carnitine [mitochondria] + linoleic-carnitine [cytosol]
   Genes: SLC22A9 or SLC22A1 or SLC25A20 or SLC25A29 or SLC22A4

84. HMR_2748
   gamma-linolenoylcarnitine [mitochondria] + L-carnitine [cytosol] <-> gamma-linolenoylcarnitine [cytosol] + L-carnitine [mitochondria]
   Genes: SLC22A9 or SLC22A1 or SLC25A20 or SLC25A29 or SLC22A4

85. HMR_2750, EC 2.3.1.7
   CoA + gamma-linolenoylcarnitine <-> gamma-linolenoyl-CoA + L-carnitine  (mitochondria)
   Genes: CRAT or CPT2

86. HMR 2753
   eicosatrienoylcarnitine [mitochondria] + L-carnitine [cytosol] <-> eicosatrienoylcarnitine [cytosol] + L-carnitine [mitochondria]
   Genes: SLC22A9 or SLC22A1 or SLC25A20 or SLC25A29 or SLC22A4

87. HMR_2754, EC 2.3.1.7
   CoA + eicosatrienoylcarnitine <-> dihomo-gamma-linolenoyl-CoA + L-carnitine  (mitochondria)
   Genes: CRAT or CPT2

88. HMR 2757
   arachidonyl-carnitine [mitochondria] + L-carnitine [cytosol] <-> arachidonyl-carnitine [cytosol] + L-carnitine [mitochondria]
   Genes: SLC22A9 or SLC22A1 or SLC25A20 or SLC25A29 or SLC22A4

89. HMR_2758, EC 2.3.1.7
   arachidonyl-carnitine + CoA <-> arachidonyl-CoA + L-carnitine  (mitochondria)
   Genes: CRAT or CPT2

90. HMR 2760
   L-carnitine [cytosol] + ocosatetraenoylcarnitine [mitochondria] <-> L-carnitine [mitochondria] + ocosatetraenoylcarnitine [cytosol]
   Genes: SLC22A9 or SLC22A1 or SLC25A20 or SLC25A29 or SLC22A4

91. HMR_2761, EC 2.3.1.7
   (7Z,10Z,13Z,16Z)-docosatetraenoyl-CoA + L-carnitine <-> CoA + ocosatetraenoylcarnitine  (mitochondria)
   Genes: CRAT or CPT2

92. HMR 2764
   (4Z,7Z,10Z,13Z,16Z)-docosapentaenoylcarnitine [cytosol] + L-carnitine [mitochondria] <-> (4Z,7Z,10Z,13Z,16Z)-docosapentaenoylcarnitine [mitochondria] + L-carnitine [cytosol]
   Genes: SLC22A9 or SLC22A1 or SLC25A20 or SLC25A29 or SLC22A4

93. HMR_2766, EC 2.3.1.7
   (4Z,7Z,10Z,13Z,16Z)-docosapentaenoyl-CoA + L-carnitine <-> (4Z,7Z,10Z,13Z,16Z)-docosapentaenoylcarnitine + CoA  (mitochondria)
   Genes: CRAT or CPT2

94. HMR 2769
   eicosadienoylcarnitine [mitochondria] + L-carnitine [cytosol] <-> eicosadienoylcarnitine [cytosol] + L-carnitine [mitochondria]
   Genes: SLC22A9 or SLC22A1 or SLC25A20 or SLC25A29 or SLC22A4

95. Carnitine O-Acetyltransferase, EC 2.3.1.7
   (11Z,14Z)-eicosadienoyl-CoA + L-carnitine <-> CoA + eicosadienoylcarnitine  (mitochondria)
   Genes: CRAT or CPT2

96. HMR 2772
   (13Z,16Z)-docosadienoylcarnitine [cytosol] + L-carnitine [mitochondria] <-> (13Z,16Z)-docosadienoylcarnitine [mitochondria] + L-carnitine [cytosol]
   Genes: SLC22A9 or SLC22A1 or SLC25A20 or SLC25A29 or SLC22A4

97. Carnitine O-Acetyltransferase, EC 2.3.1.7
   (13Z,16Z)-docosadienoyl-CoA + L-carnitine <-> (13Z,16Z)-docosadienoylcarnitine + CoA + H+  (mitochondria)
   Genes: CRAT or CPT2

98. HMR 2775
   10,13,16-docosatrienoylcarnitine [cytosol] + L-carnitine [mitochondria] <-> 10,13,16-docosatrienoylcarnitine [mitochondria] + L-carnitine [cytosol]
   Genes: SLC22A9 or SLC22A1 or SLC25A20 or SLC25A29 or SLC22A4

99. Carnitine O-Acetyltransferase, EC 2.3.1.7
   10,13,16-docosatrienoyl-CoA + L-carnitine <-> 10,13,16-docosatrienoylcarnitine + CoA  (mitochondria)
   Genes: CRAT or CPT2

100. HMR 3520
   4,8-dimethylnonanoylcarnitine [cytosol] + L-carnitine [mitochondria] <-> 4,8-dimethylnonanoylcarnitine [mitochondria] + L-carnitine [cytosol]

101. HMR 8418
   2,6-dimethylheptanoyl-carnitine [cytosol] + L-carnitine [mitochondria] <-> 2,6-dimethylheptanoyl-carnitine [mitochondria] + L-carnitine [cytosol]

102. HMR_2745, EC 2.3.1.7
   CoA + linoleic-carnitine -> L-carnitine + linoleoyl-CoA  (mitochondria)
   Genes: CRAT or CPT2

Subsystem: Carnitine shuttle (mitochondrial)